One subsystem of GCF_916862475 (apachecolab/GEM-Generation-Pipeline), a genome-scale metabolic model of an organism or community that the file does not name: 3 reactions and 4 genes.
The model file names no subsystems; reactions are grouped by the subsystem or pathway that their identifiers have in BiGG, VMH, KEGG or MetaCyc, so a group may be only a fragment of its pathway.

1. Pyruvate carboxylase, EC 6.4.1.1
   ATP + Bicarbonate + Pyruvate → ADP + H+ + Oxaloacetate + Phosphate  (cytosol)
   Genes: WP_228941937.1

2. Pyruvate dehydrogenase (dihydrolipoamide dehydrogenase) reversible, EC 1.8.1.4
   Dihydrolipoamide + NAD+ → H+ + Lipoamide + NADH  (cytosol)
   Genes: WP_056863893.1 or WP_228943227.1

3. Oxoglutarate dehydrogenase (lipoamide), EC 1.2.4.2
   2-Oxoglutarate + H+ + Lipoamide ⇌ CO2 + S Succinyldihydrolipoamide  (cytosol)
   Genes: WP_228942471.1

Subsystem: TCA cycle